Arabidopsis_thaliana_SEED_model (dengxiao01/model_contorl): heterolactic fermentation
Organism: Arabidopsis thaliana
3 reactions and 2 genes.
The model file names no subsystems; reactions are grouped by the subsystem or pathway that their identifiers have in BiGG, VMH, KEGG or MetaCyc, so a group may be only a fragment of its pathway.

1. rxn11040 (rxn11040_c0), EC 1.1.1.343, 1.1.1.44
   NAD + 6-Phospho-D-gluconate => NADH + CO2 + D-Ribulose5-phosphate  (cytosol_0)
   Genes: AT1G64190 [AT1G64190.1] or AT5G41670 [AT5G41670.1]

2. rxn11040 (rxn11040_d0), EC 1.1.1.343, 1.1.1.44
   NAD + 6-Phospho-D-gluconate => NADH + CO2 + D-Ribulose5-phosphate  (stroma_0)
   Genes: AT1G64190 [AT1G64190.1] or AT5G41670 [AT5G41670.1]

3. rxn11040 (rxn11040_m0), EC 1.1.1.343, 1.1.1.44
   NAD + 6-Phospho-D-gluconate => NADH + CO2 + D-Ribulose5-phosphate  (mitochondria_0)
   Genes: AT1G64190 [AT1G64190.1] or AT5G41670 [AT5G41670.1]

Genes: AT1G64190, AT5G41670